One subsystem of target_model_Cluster23_nrps (kaist-sbml/gem), a genome-scale metabolic model of an organism or community that the file does not name: 13 reactions and 18 genes.

1. phosphoribosylpyrophosphate synthetase, EC 2.7.6.1
   ATP + alpha-D-Ribose 5-phosphate <-> 5-Phospho-alpha-D-ribose 1-diphosphate + AMP + H+  (cytoplasm)
   Genes: SAP1_RS38355 or SAP1_RS18470

2. ATP phosphoribosyltransferase, EC 2.4.2.17
   5-Phospho-alpha-D-ribose 1-diphosphate + ATP -> 1-(5-Phosphoribosyl)-ATP + Diphosphate  (cytoplasm)
   Genes: SAP1_RS35585

3. phosphoribosyl-ATP pyrophosphatase, EC 3.6.1.31
   1-(5-Phosphoribosyl)-ATP + H2O -> 1-(5-Phosphoribosyl)-AMP + Diphosphate + H+  (cytoplasm)
   Genes: SAP1_RS35580

4. phosphoribosyl-AMP cyclohydrolase, EC 3.5.4.19
   1-(5-Phosphoribosyl)-AMP + H2O -> 1-(5-Phosphoribosyl)-5-[(5-phosphoribosylamino)methylideneamino]imidazole-4-carboxamide  (cytoplasm)
   Genes: SAP1_RS31855

5. 1-(5-phosphoribosyl)-5-[(5-phosphoribosylamino)methylideneamino)imidazole-4-carboxamide isomerase (irreversible)
   1-(5-Phosphoribosyl)-5-[(5-phosphoribosylamino)methylideneamino]imidazole-4-carboxamide -> 5-[(5-phospho-1-deoxyribulos-1-ylamino)methylideneamino]-1-(5-phosphoribosyl)imidazole-4-carboxamide  (cytoplasm)
   Genes: SAP1_RS31795

6. Imidazole-glycerol-3-phosphate synthase, EC 2.4.2.-, 4.1.3.-, 4.3.2.
   5-[(5-phospho-1-deoxyribulos-1-ylamino)methylideneamino]-1-(5-phosphoribosyl)imidazole-4-carboxamide + L-Glutamine -> H+ + L-Glutamate + D-erythro-1-(Imidazol-4-yl)glycerol 3-phosphate + 5-Amino-1-(5-Phospho-D-ribosyl)imidazole-4-carboxamide  (cytoplasm)
   Genes: SAP1_RS31805 and SAP1_RS31790

7. imidazoleglycerol-phosphate dehydratase, EC 4.2.1.19
   D-erythro-1-(Imidazol-4-yl)glycerol 3-phosphate -> 3-(Imidazol-4-yl)-2-oxopropyl phosphate + H2O  (cytoplasm)
   Genes: SAP1_RS31780

8. histidinol-phosphate transaminase, EC 2.6.1.9
   3-(Imidazol-4-yl)-2-oxopropyl phosphate + L-Glutamate -> 2-Oxoglutarate + L-Histidinol phosphate  (cytoplasm)
   Genes: SAP1_RS33020 or SAP1_RS07370 or SAP1_RS22110 or SAP1_RS31775

9. histidinol-phosphatase, EC 3.1.3.15
   H2O + L-Histidinol phosphate -> Phosphate + L-Histidinol  (cytoplasm)
   Genes: SAP1_RS15885

10. histidinol dehydrogenase, EC 1.1.1.23
   H2O + L-Histidinol + 2 NAD+ -> L-Histidine + 2 NADH + 3 H+  (cytoplasm)
   Genes: SAP1_RS31770

11. histidase
   L-Histidine -> Ammonium + Urocanate  (cytoplasm)
   Genes: SAP1_RS17275

12. urocanase, EC 4.2.1.49
   Urocanate + H2O -> 4-Imidazolone-5-propanoate  (cytoplasm)
   Genes: SAP1_RS18130

13. imidazolonepropionase, EC 3.5.2, 3.5.2.7
   4-Imidazolone-5-propanoate + H2O -> N-Formimidoyl-L-glutamate + H+  (cytoplasm)
   Genes: SAP1_RS18115

Subsystem: Histidine Metabolism